A KEGG organism pathway
Organism: Microcystis sp. BLCC-F210 (Prokaryotes > Bacteria > Cyanobacteriota > Microcystis)
Projected from a reference pathway through KEGG orthologs, so not all of it need apply to this organism.
Only part of this genome's gene assignments is listed here.

## Interactions and regulation (reference wiring, genes placed by orthology)
* Key: -> activation, -| inhibition, => induced expression, =| repressed expression, --- binding, -+- dissociation, ..> indirect effect, -/- lost interaction, ... state change.
* lpxA -> KDO2-lipid A

## Genes
* lpxA (ACE3JL_10625): UDP-N-acetylglucosamine acyltransferase [K00677; EC 2.3.1.129]
* ACE3JL_10970: N-acetylmuramoyl-L-alanine amidase [K01448; EC 3.5.1.28]
* ACE3JL_20410: efflux RND transporter periplasmic adaptor subunit [K03585]
* ACE3JL_07600: hypothetical protein [K19238]

The pathway described above: Cationic antimicrobial peptide (CAMP) resistance - Microcystis sp. BLCC-F210
KEGG pathway mibl01503
Class: Human Diseases > Drug resistance: antimicrobial

Cationic antimicrobial peptides (CAMPs) play an important role in host defense against microbial infection and are key components of the innate immune response. These are found among all classes of life ranging from prokaryotes to humans. In addition to the natural peptides, thousands of synthetic variants have been produced. CAMPs weaken the integrity of the bacterial inner and outer membranes and subsequently kill bacterial cells. On the other hand, bacteria have developed a number of mechanisms against CAMPs. These resistance mechanisms include decreased affinity to CAMPs by substitution of anionic cell surface constituents with cationic molecules; biosynthesis and crosslinking of cell envelope components; external trapping mechanisms that bind or neutralize the CAMPs by direct secretion of proteins, or the release of CAMPs binding molecules from the host cell surface; membrane efflux pumps; and production of peptidases.
